Cardiolipin Biosynthesis CL(18:1(11Z)/22:5(7Z,10Z,13Z,16Z,19Z)/22:5(7Z,10Z,13Z,16Z,19Z)/22:6(4Z,7Z,10Z,13Z,16Z,19Z)) (SMP0079044, PW080060)

Organism: Bos taurus
Category: Metabolic

Reactions:
1. NADH + Dihydroxyacetone phosphate + Hydrogen Ion => NAD + Glycerol 3-phosphate; catalysed by Glycerol-3-phosphate dehydrogenase [NAD(+)], cytoplasmic (GPD1)
2. Glycerol 3-phosphate + cis-Vaccenoyl-CoA => Coenzyme A + LPA(18:1(11Z)/0:0); catalysed by Dihydroxyacetone phosphate acyltransferase (GNPAT)
3. Clupanodonoyl-CoA + LPA(18:1(11Z)/0:0) => Coenzyme A + PA(18:1(11Z)/22:5(7Z,10Z,13Z,16Z,19Z)); catalysed by 1-acyl-sn-glycerol-3-phosphate acyltransferase delta (AGPAT4)
4. Transport: PA(18:1(11Z)/22:5(7Z,10Z,13Z,16Z,19Z)) [Mitochondrial Outer Membrane] => PA(18:1(11Z)/22:5(7Z,10Z,13Z,16Z,19Z)) [Mitochondrial Inner Membrane]
5. Cytidine triphosphate + PA(18:1(11Z)/22:5(7Z,10Z,13Z,16Z,19Z)) => CDP-DG(18:1(11Z)/22:5(7Z,10Z,13Z,16Z,19Z)) + Pyrophosphate; catalysed by Phosphatidate cytidylyltransferase 2 (CDS2); EC 2.7.7.41
6. CDP-DG(18:1(11Z)/22:5(7Z,10Z,13Z,16Z,19Z)) + Glycerol 3-phosphate => Cytidine monophosphate + PGP(18:1(11Z)/22:5(7Z,10Z,13Z,16Z,19Z)); catalysed by CDP-diacylglycerol--glycerol-3-phosphate 3-phosphatidyltransferase, mitochondrial (PGS1); EC 2.7.8.5
7. Water + PGP(18:1(11Z)/22:5(7Z,10Z,13Z,16Z,19Z)) => Phosphate + PG(18:1(11Z)/22:5(7Z,10Z,13Z,16Z,19Z)); catalysed by Protein tyrosine phosphatase, mitochondrial 1 (PTPMT1)
8. CDP-DG(22:5(7Z,10Z,13Z,16Z,19Z)/22:6(4Z,7Z,10Z,13Z,16Z,19Z)) + PG(18:1(11Z)/22:5(7Z,10Z,13Z,16Z,19Z)) => Cytidine monophosphate + CL(18:1(11Z)/22:5(7Z,10Z,13Z,16Z,19Z)/22:5(7Z,10Z,13Z,16Z,19Z)/22:6(4Z,7Z,10Z,13Z,16Z,19Z)); catalysed by CRLS1 protein (CRLS1)

Linked pathways:
Glycolysis via Dihydroxyacetone phosphate

Proteins:
Glycerol-3-phosphate dehydrogenase [NAD(+)], cytoplasmic (GPD1, Q5EA88); Phosphatidate cytidylyltransferase 2 (CDS2, A0JNC1); Dihydroxyacetone phosphate acyltransferase (GNPAT, A4IF87); CDP-diacylglycerol--glycerol-3-phosphate 3-phosphatidyltransferase, mitochondrial (PGS1, Q2KJ28); CRLS1 protein (CRLS1, A5PJS7); Protein tyrosine phosphatase, mitochondrial 1 (PTPMT1, Q2NKZ7); 1-acyl-sn-glycerol-3-phosphate acyltransferase delta (AGPAT4, Q5E9R2)

Metabolites:
CDP-DG(18:1(11Z)/22:5(7Z,10Z,13Z,16Z,19Z)); CDP-DG(22:5(7Z,10Z,13Z,16Z,19Z)/22:6(4Z,7Z,10Z,13Z,16Z,19Z)); CL(18:1(11Z)/22:5(7Z,10Z,13Z,16Z,19Z)/22:5(7Z,10Z,13Z,16Z,19Z)/22:6(4Z,7Z,10Z,13Z,16Z,19Z)); Clupanodonoyl-CoA; Coenzyme A; Cytidine monophosphate; Cytidine triphosphate; Dihydroxyacetone phosphate; Glycerol 3-phosphate; Hydrogen Ion; LPA(18:1(11Z)/0:0); NAD; NADH; PA(18:1(11Z)/22:5(7Z,10Z,13Z,16Z,19Z)); PG(18:1(11Z)/22:5(7Z,10Z,13Z,16Z,19Z)); PGP(18:1(11Z)/22:5(7Z,10Z,13Z,16Z,19Z)); Phosphate; Pyrophosphate; Water; cis-Vaccenoyl-CoA

Summary:
Cardiolipin (CL) is an important component of the inner mitochondrial membrane where it constitutes about 20% of the total lipid composition. It is essential for the optimal function of numerous enzymes that are involved in mitochondrial energy metabolism. (Wikipedia) Cardiolipin biosynthesis occurs mainly in the mitochondria, but there also exists an alternative synthesis route for CDP-diacylglycerol that takes place in the endoplasmic reticulum. This second route may supplement this pathway. All membrane-localized enzymes are coloured dark green in the image. First, dihydroxyacetone phosphate (or glycerone phosphate) from glycolysis is used by the cytosolic enzyme glycerol-3-phosphate dehydrogenase [NAD(+)] to synthesize sn-glycerol 3-phosphate. Second, the mitochondrial outer membrane enzyme glycerol-3-phosphate acyltransferase esterifies an acyl-group to the sn-1 position of sn-glycerol 3-phosphate to form 1-acyl-sn-glycerol 3-phosphate (lysophosphatidic acid or LPA). Third, the enzyme 1-acyl-sn-glycerol-3-phosphate acyltransferase converts LPA into phosphatidic acid (PA or 1,2-diacyl-sn-glycerol 3-phosphate) by esterifying an acyl-group to the sn-2 position of the glycerol backbone. PA is then transferred to the inner mitochondrial membrane to continue cardiolipin synthesis. Fourth, magnesium-dependent phosphatidate cytidylyltransferase catalyzes the conversion of PA into CDP-diacylglycerol. Fifth, CDP-diacylglycerol--glycerol-3-phosphate 3-phosphatidyltransferase synthesizes phosphatidylglycerophosphate (PGP). Sixth, phosphatidylglycerophosphatase and protein-tyrosine phosphatase dephosphorylates PGP to form phosphatidylglycerol (PG). Last, cardiolipin synthase catalyzes the synthesis of cardiolipin by transferring a phosphatidyl group from a second CDP-diacylglycerol to PG. It requires a divalent metal cation cofactor.